Lactobacillus gallinarum DSM 10532 = JCM 2011 (Tjmoutinho/Lactobacillus): Pentose phosphate pathway
Organism: Lactobacillus gallinarum DSM 10532 = JCM 2011
14 reactions and 13 genes.
The model file names no subsystems; reactions are grouped by the subsystem or pathway that their identifiers have in BiGG, VMH, KEGG or MetaCyc, so a group may be only a fragment of its pathway.

1. ATP:D-ribose 5-phosphotransferase (rxn00772_c), EC 2.7.1.15
   ATP + D-Ribose <-> ADP + H+ + ribose-5-phosphate  (cytosol)
   Genes: 1423748_._3_._peg_._1624

2. ATP:D-ribose-5-phosphate diphosphotransferase (rxn00770_c), EC 2.7.6.1
   ATP + ribose-5-phosphate <-> AMP + H+ + PRPP  (cytosol)
   Genes: 1423748_._3_._peg_._1460 or 1423748_._3_._peg_._1545

3. D-Ribose 1,5-phosphomutase (rxn00778_c), EC 5.4.2.2, 5.4.2.7
   Ribose 1-phosphate <-> ribose-5-phosphate  (cytosol)
   Genes: 1423748_._3_._peg_._400

4. ATP:2-dehydro-3-deoxy-D-gluconate 6-phosphotransferase (rxn01123_c), EC 2.7.1.178, 2.7.1.45
   ATP + 2-keto-3-deoxygluconate <-> ADP + H+ + 2-Keto-3-deoxy-6-phosphogluconate  (cytosol)
   Genes: 1423748_._3_._peg_._392

5. ATP:(R)-glycerate 2-phosphotransferase (rxn08647_c), EC 2.7.1.-, 2.7.1.165, 2.7.1.31
   ATP + Glycerate <-> ADP + H+ + 2-Phospho-D-glycerate  (cytosol)
   Genes: 1423748_._3_._peg_._1858

6. 2-deoxy-D-ribose-5-phosphate acetaldehyde-lyase (D-glyceraldehyde-3-phosphate-forming) (rxn00784_c), EC 4.1.2.4
   deoxyribose-5-phosphate <-> Acetaldehyde + Glyceraldehyde3-phosphate  (cytosol)
   Genes: 1423748_._3_._peg_._607

7. Deoxyribokinase (rxn01987_c), EC 2.7.1.15
   ADP + H+ + deoxyribose-5-phosphate <-> ATP + Thyminose  (cytosol)
   Genes: 1423748_._3_._peg_._1624

8. ATP:D-Gluconate 6-phosphotransferase (rxn01275_c), EC 2.7.1.12
   ATP + GLCN <-> ADP + H+ + 6-Phospho-D-gluconate  (cytosol)
   Genes: 1423748_._3_._peg_._573 or 1423748_._3_._peg_._573

9. 6-Phospho-D-gluconate:NADP+ 2-oxidoreductase (decarboxylating) (rxn01115_c), EC 1.1.1.351, 1.1.1.44
   NADP + 6-Phospho-D-gluconate -> NADPH + CO2 + D-Ribulose5-phosphate  (cytosol)
   Genes: 1423748_._3_._peg_._2000

10. D-Ribulose-5-phosphate 3-epimerase (rxn01116_c), EC 5.1.3.1
   D-Ribulose5-phosphate <-> D-Xylulose5-phosphate  (cytosol)
   Genes: 1423748_._3_._peg_._782

11. D-Xylulose 5-phosphate D-glyceraldehyde-3-phosphate-lyase (adding phosphate; acetyl-phosphate-forming) (rxn01187_c), EC 4.1.2.22, 4.1.2.9
   Phosphate + D-Xylulose5-phosphate -> H2O + Glyceraldehyde3-phosphate + Acetylphosphate  (cytosol)
   Genes: 1423748_._3_._peg_._1635

12. D-ribose-5-phosphate aldose-ketose-isomerase (rxn00777_c), EC 5.3.1.6
   D-Ribulose5-phosphate -> ribose-5-phosphate  (cytosol)

13. beta-D-Glucose-6-phosphate:NADP+ 1-oxoreductase (rxn01975_c), EC 1.1.1.49
   NADP + beta-D-Glucose 6-phosphate <-> NADPH + H+ + 6-phospho-D-glucono-1-5-lactone  (cytosol)
   Genes: 1423748_._3_._peg_._629

14. 6-Phospho-D-glucono-1,5-lactone lactonohydrolase (rxn01476_c), EC 3.1.1.31
   H2O + 6-phospho-D-glucono-1-5-lactone -> H+ + 6-Phospho-D-gluconate  (cytosol)
   Genes: 1423748_._3_._peg_._1692